Glycine, serine and threonine metabolism in Brucella abortus A13334
Subsystem of Path2Models BMID000000141673, a genome-scale metabolic model of Brucella abortus A13334. It holds 29 reactions and 32 genes.
The model assigns no subsystems; reactions are grouped by the KEGG pathway of their KEGG reaction, so a group may be only a fragment of its pathway. Arrows are two-way because the pipeline did not curate directions.

1. ATP:L-aspartate 4-phosphotransferase, EC 2.7.2.4
   ATP + L-aspartate(1-) ⇌ 4-phosphonato-L-aspartic acid(2-) + ADP  (intracellular)
   Genes: BAA13334_I01004

2. L-Aspartate-4-semialdehyde:NADP+ oxidoreductase (phosphorylating), EC 1.2.1.11
   H(+) + 4-phosphonato-L-aspartic acid(2-) + NADPH ⇌ L-aspartate 4-semialdehyde + NADP(+) + phosphate  (intracellular)
   Genes: BAA13334_II00792

3. L-Homoserine:NAD+ oxidoreductase, EC 1.1.1.3
   H(+) + NADH(2-) + L-aspartate 4-semialdehyde ⇌ L-homoserine zwitterion + NAD(+)  (intracellular)
   Genes: BAA13334_I01948

4. ATP:L-homoserine O-phosphotransferase, EC 2.7.1.39
   H(+) + O-phosphonato-L-homoserine(2-) + ADP ⇌ ATP + L-homoserine zwitterion  (intracellular)
   Genes: BAA13334_I03164

5. L-homoserine:NADP+ oxidoreductase, EC 1.1.1.3
   H(+) + L-aspartate 4-semialdehyde + NADPH ⇌ L-homoserine zwitterion + NADP(+)  (intracellular)
   Genes: BAA13334_I01948

6. p-Cumic alcohol:NADP+ oxidoreductase, EC 1.2.1.8
   H2O + betaine aldehyde + NADP(+) ⇌ 2 H(+) + betaine + NADPH  (intracellular)
   Genes: BAA13334_I03068

7. p-cumic alcohol:NAD+ oxidoreductase, EC 1.2.1.3, 1.2.1.8
   H2O + betaine aldehyde + NAD(+) ⇌ 2 H(+) + NADH(2-) + betaine  (intracellular)
   Genes: BAA13334_I03068

8. Trimethylaminoacetate:L-homosysteine S-methyltransferase, EC 2.1.1.5
   homocysteine zwitterion + betaine ⇌ N,N-dimethylglycine zwitterion + L-methionine zwitterion  (intracellular)
   Genes: BAA13334_I00166

9. 3-Phospho-D-glycerate:NAD+ 2-oxidoreductase, EC 1.1.1.95
   H(+) + NADH(2-) + 3-phospho-hydroxypyruvate ⇌ 3-phospho-D-glycerate + NAD(+)  (intracellular)
   Genes: BAA13334_I01294 or BAA13334_II01444

10. 2-Phospho-D-glycerate 2,3-phosphomutase, EC 5.4.2.1, 5.4.2.4
   3-phospho-D-glycerate ⇌ 2-phospho-D-glycerate  (intracellular)
   Genes: BAA13334_I03255 or BAA13334_II01792

11. D-Glycerate:NAD+ 2-oxidoreductase, EC 1.1.1.26, 1.1.1.29, 1.1.1.79, 1.1.1.81
   H(+) + NADH(2-) + 3-hydroxypyruvate ⇌ D-glycerate + NAD(+)  (intracellular)
   Genes: BAA13334_I00467 or BAA13334_I03351

12. D-Glycerate:NADP+ 2-oxidoreductase, EC 1.1.1.79, 1.1.1.81, 1.1.1.92
   H(+) + 3-hydroxypyruvate + NADPH ⇌ D-glycerate + NADP(+)  (intracellular)
   Genes: BAA13334_I00467 or BAA13334_I03351

13. dihydrolipoylprotein:NAD+ oxidoreductase, EC 1.8.1.4
   H(+) + NADH(2-) + lipoylprotein ⇌ dihydrolipoylprotein + NAD(+)  (intracellular)
   Genes: BAA13334_I00923 or BAA13334_I02174 or BAA13334_II01340

14. S-aminomethyldihydrolipoylprotein:(6S)-tetrahydrofolate aminomethyltransferase (ammonia-forming), EC 2.1.2.10
   NH4(+) + dihydrolipoylprotein + (6R)-5,10-methylenetetrahydrofolate ⇌ (6S)-5,6,7,8-tetrahydrofolate + S(8)-aminomethyldihydrolipoylprotein  (intracellular)
   Genes: BAA13334_II01033 or BAA13334_I02747

15. glycine:lipoylprotein oxidoreductase (decarboxylating and acceptor-aminomethylating), EC 1.4.4.2
   CO(2) + S(8)-aminomethyldihydrolipoylprotein ⇌ glycine + lipoylprotein  (intracellular)
   Genes: BAA13334_II01037

16. L-Allothreonine acetaldehyde-lyase, EC 4.1.2.48, 4.1.2.49, 4.1.2.5
   glycine + acetaldehyde ⇌ L-allothreonine zwitterion  (intracellular)
   Genes: BAA13334_II00292

17. sarcosine:oxygen oxidoreductase (demethylating), EC 1.5.3.1
   H2O + sarcosine + dioxygen ⇌ hydrogen peroxide + glycine + formaldehyde  (intracellular)
   Genes: BAA13334_I00089 or BAA13334_I00090 or BAA13334_I00095 or BAA13334_I00097

18. sarcosine:electron-transfer flavoprotein oxidoreductase (demethylating), EC 1.5.8.3
   H2O + Electron-transferring flavoprotein + sarcosine ⇌ a reduced electron-transfer flavoprotein + glycine + formaldehyde  (intracellular)
   Genes: BAA13334_I00089 or BAA13334_I00090 or BAA13334_I00095 or BAA13334_I00097

19. 5,10-Methylenetetrahydrofolate:glycine hydroxymethyltransferase, EC 2.1.2.1
   (6R)-5,10-methylenetetrahydrofolate + H2O + glycine ⇌ L-serine + (6S)-5,6,7,8-tetrahydrofolate  (intracellular)
   Genes: BAA13334_I02747 or BAA13334_II01033

20. O-phospho-L-serine phosphohydrolase, EC 3.1.3.2, 3.1.3.26, 3.1.3.3, 3.1.3.8
   H2O + O-phospho-L-serine ⇌ L-serine + phosphate  (intracellular)
   Genes: BAA13334_I01753

21. L-serine ammonia-lyase, EC 4.2.1.13, 4.3.1.15, 4.3.1.17, 4.3.1.19
   NH4(+) + pyruvate ⇌ L-serine  (intracellular)
   Genes: BAA13334_I02103 or BAA13334_I02300

22. CDP-diacylglycerol:L-serine 3-phosphatidyltransferase, EC 2.7.8.8
   H(+) + CMP + 3-sn-phosphatidyl-L-serine ⇌ a CDP-diacylglycerol + L-serine  (intracellular)
   Genes: BAA13334_I03218

23. L-serine hydro-lyase [adding 1-C-(indol-3-yl)glycerol 3-phosphate; L-tryptophan and glyceraldehyde-3-phosphate-forming], EC 4.2.1.20
   H2O + D-glyceraldehyde 3-phosphate + L-tryptophan zwitterion ⇌ L-serine + (1S,2R)-1-C-(indol-3-yl)glycerol 3-phosphate(2-)  (intracellular)
   Genes: BAA13334_I00609 or BAA13334_I00612

24. L-Serine:glyoxylate aminotransferase, EC 2.6.1.45
   L-serine + glyoxylate ⇌ glycine + 3-hydroxypyruvate  (intracellular)
   Genes: BAA13334_I02747

25. L-threonine acetaldehyde-lyase (glycine-forming), EC 4.1.2.48, 4.1.2.5
   glycine + acetaldehyde ⇌ L-threonine zwitterion  (intracellular)
   Genes: BAA13334_II00292

26. L-threonine ammonia-lyase (2-oxobutanoate-forming), EC 4.3.1.19
   NH4(+) + 2-oxobutanoate ⇌ L-threonine zwitterion  (intracellular)
   Genes: BAA13334_I02300

27. O-phospho-L-homoserine phosphate-lyase (adding water;L-threonine-forming), EC 4.2.3.1, 4.2.99.2
   O-phosphonato-L-homoserine(2-) + H2O ⇌ L-threonine zwitterion + phosphate  (intracellular)
   Genes: BAA13334_I03153

28. succinyl-CoA:glycine C-succinyltransferase (decarboxylating), EC 2.3.1.37
   H(+) + glycine + succinyl-CoA(5-) ⇌ CoA + CO(2) + 5-aminolevulinate  (intracellular)
   Genes: BAA13334_I03411

29. 3-Phosphoserine:2-oxoglutarate aminotransferase, EC 2.6.1.52
   2-oxoglutarate + O-phospho-L-serine ⇌ 3-phospho-hydroxypyruvate + L-glutamate  (intracellular)
   Genes: BAA13334_I01288